AGORA2 Ruminococcaceae nov ERR1022451: Cell wall biosynthesis
Organism: Ruminococcaceae nov ERR1022451
37 reactions and 17 genes.

- N-Acetyl-beta-D-mannosaminyl-1,4-N-acetyl-D- glucosaminyldiphosphoundecaprenol + 45 CDPglycerol <-> 45 CMP + 45 proton + Prenol-45n teichoic acid in the cytosol. CDP-glycerol polyglycerophosphate glycerophosphotransferase, no gene assigned.
- 45 D-alanine + 45 ATP + Prenol-45n teichoic acid -> 45 AMP + 45 Water + 45 Diphosphate + Prenol-45n teichoic acid-alanine substituted in the cytosol. D-alanine-polyphosphoribitol ligase, no gene assigned.
- Peptidoglycan polymer (n-1 subunits) + Prenol-45n teichoic acid-alanine substituted <-> glycerol teichoic acid (n=45), linked, D-ala substituted + Undecaprenyl phosphate in the cytosol. Teichoic acid D-alanine substituted export, no gene assigned.
- UDP-N-acetyl-alpha-D-glucosamine(2-) + Undecaprenyl phosphate -> UMP + Undecaprenyl diphospho N-acetyl-glucosamine in the cytosol. UDP-N-acetylglucosamine:undecaprenylphosphate N-acetylglucosamine -1-phosphate transferase (EC 2.7.8.33), encoded by ERR1022451.contigs.RAST.CDS.776.
- Water + 30 UDP-N-acetyl-D-galactosamine(2-) + 30 UDPglucose <-> minor teichoic acid (acetylgalactosamine glucose phosphate, n=30) + 30 UDP + 30 UMP in the cytosol. Minor teichoic acid synthesis (n=30), no gene assigned.
- UDP-N-acetylmuramoyl-L-alanyl-gamma-D-glutamyl-L-lysyl-D-alanyl-D-alanine + Undecaprenyl phosphate -> Undecaprenyl-diphospho-N-acetylmuramoyl-L-alanyl-gamma-D-glutamyl-L-lysyl-D-alanyl-D-alanine + UMP in the cytosol. phospho-N-acetylmuramoyl-pentapeptide-transferase (gamma-glutamate) (EC 2.7.8.13), encoded by ERR1022451.contigs.RAST.CDS.3003.
- Undecaprenyl-diphospho-N-acetylmuramoyl-L-alanyl-gamma-D-glutamyl-L-lysyl-D-alanyl-D-alanine + UDP-N-acetyl-alpha-D-glucosamine(2-) -> proton + Undecaprenyl-diphospho-N-acetylmuramoyl-(N-acetylglucosamine)-L-alanyl-gamma-D-glutamyl-L-lysyl-D-alanyl-D-alanine + UDP in the cytosol. UDP-N-acetylglucosamine-N-acetylmuramyl-(pentapeptide)pyrophosphoryl-undecaprenol N-acetylglucosamine transferase (EC 2.4.1.227), encoded by ERR1022451.contigs.RAST.CDS.3001.
- ATP + Ammonium + Undecaprenyl-diphospho-N-acetylmuramoyl-(N-acetylglucosamine)-L-alanyl-gamma-D-glutamyl-L-lysyl-D-alanyl-D-alanine -> ADP + proton + hydrogenphosphate + Undecaprenyl-diphospho-N-acetylmuramoyl-(N-acetylglucosamine)-L-alanyl-D-isoglutaminyl-L-lysyl-D-alanyl-D-alanine in the cytosol. glutamine synthetase (uaaGgla) (EC 6.3.1.2), encoded by ERR1022451.contigs.RAST.CDS.1928.
- Undecaprenyl phosphate + UDP-N-acetylmuramoyl-L-alanyl-D-glutamyl-meso-2,6-diaminopimeloyl-D-alanyl-D-alanine -> Undecaprenyl-diphospho-N-acetylmuramoyl-L-alanyl-D-glutamyl-meso-2,6-diaminopimeloyl-D-alanyl-D-alanine + UMP in the cytosol. phospho-N-acetylmuramoyl-pentapeptide-transferase (meso-2,6-diaminopimelate) (EC 2.7.8.13), encoded by ERR1022451.contigs.RAST.CDS.3003.
- UDP-N-acetyl-alpha-D-glucosamine(2-) + Undecaprenyl-diphospho-N-acetylmuramoyl-L-alanyl-D-glutamyl-meso-2,6-diaminopimeloyl-D-alanyl-D-alanine -> proton + Undecaprenyl-diphospho-N-acetylmuramoyl-(N-acetylglucosamine)-L-ala-D-glu-meso-2,6-diaminopimeloyl-D-ala-D-ala + UDP in the cytosol. UDP-N-acetylglucosamine-N-acetylmuramyl-(pentapeptide)pyrophosphoryl-undecaprenol N-acetylglucosamine transferase (EC 2.4.1.227), encoded by ERR1022451.contigs.RAST.CDS.3001.
- ATP + Ammonium + Undecaprenyl-diphospho-N-acetylmuramoyl-(N-acetylglucosamine)-L-ala-D-glu-meso-2,6-diaminopimeloyl-D-ala-D-ala -> ADP + proton + hydrogenphosphate + Undecaprenyl-diphospho-N-acetylmuramoyl-(N-acetylglucosamine)-L-alanyl-D-glutaminyl-meso-2,6-diaminopimeloyl-D-alanyl-D-alanine in the cytosol. glutamine synthetase (uaagmda) (EC 6.3.1.2), encoded by ERR1022451.contigs.RAST.CDS.1928.
- Peptidoglycan polymer (n-1 subunits) + proton + Undecaprenyl-diphospho-N-acetylmuramoyl-(N-acetylglucosamine)-L-ala-D-glu-meso-2,6-diaminopimeloyl-D-ala-D-ala -> Peptidoglycan polymer (n subunits) + Carbon dioxide + Undecaprenyl diphosphate in the cytosol. Peptidoglycan subunit synthesis, encoded by ERR1022451.contigs.RAST.CDS.380.
- Water + Undecaprenyl diphosphate -> proton + hydrogenphosphate + Undecaprenyl phosphate in the cytosol. undecaprenyl-diphosphatase (EC 3.6.1.27), encoded by ERR1022451.contigs.RAST.CDS.804.
- Peptidoglycan polymer (n-1 subunits) + Prenol-45n teichoic acid-glucose substituted <-> glycerol teichoic acid (n=45), linked, glucose substituted + Undecaprenyl phosphate in the cytosol. Teichoic acid glucose substituted export, no gene assigned.
- Peptidoglycan polymer (n-1 subunits) + Prenol-45n teichoic acid <-> glycerol teichoic acid (n=45), linked, unsubstituted + Undecaprenyl phosphate in the cytosol. Teichoic acid unsubstituted export, no gene assigned.
- Prenol-45n teichoic acid + 45 UDPglucose <-> 45 proton + Prenol-45n teichoic acid-glucose substituted + 45 UDP in the cytosol. Polyglycerol-phosphate alpha-glucosyltransferase, no gene assigned.
- Acetyl-CoA + D-Glucosamine 1-phosphate -> N-Acetyl-D-glucosamine 1-phosphate + Coenzyme A + proton in the cytosol. glucosamine-1-phosphate N-acetyltransferase (EC 2.3.1.157), encoded by ERR1022451.contigs.RAST.CDS.650 and ERR1022451.contigs.RAST.CDS.650.
- ATP + Ammonium + Undecaprenyl-diphospho-N-acetylmuramoyl-(N-acetylglucosamine)-L-alanyl-D-glutamyl-L-lysyl-D-alanyl-D-alanine -> ADP + proton + hydrogenphosphate + Undecaprenyl-diphospho-N-acetylmuramoyl-(N-acetylglucosamine)-L-alanyl-D-glutaminyl-L-lysyl-D-alanyl-D-alanine in the cytosol. glutamine synthetase (uaaAgld) (EC 6.3.1.2), encoded by ERR1022451.contigs.RAST.CDS.1928.
- Glycerol 3-phosphate + fa6coa,Iso-C16:0 CoA Isohexadecanoyl-CoA <-> 1-hexadecanoyl-sn-glycerol 3-phosphate + Coenzyme A in the cytosol. Hexadecanoyl(palmitoyl)-glycerol-3-phosphate O-acyltransferase, encoded by ERR1022451.contigs.RAST.CDS.1976 and ERR1022451.contigs.RAST.CDS.3140.
- D-Glucosamine 1-phosphate <-> D-Glucosamine 6-phosphate in the cytosol. phosphoglucosamine mutase (EC 5.4.2.10), encoded by ERR1022451.contigs.RAST.CDS.326 or ERR1022451.contigs.RAST.CDS.1023.
- Glycerol 3-phosphate + Stearoyl-CoA (n-C18:0CoA) -> 1-octadecanoyl-sn-glycerol 3-phosphate + Coenzyme A in the cytosol. Stearoyl-glycerol-3-phosphate O-acyltransferase, encoded by ERR1022451.contigs.RAST.CDS.1976 and ERR1022451.contigs.RAST.CDS.3140.
- Glycerol 3-phosphate + Tetradecanoyl-CoA (n-C14:0CoA) <-> 1-tetradecanoyl-sn-glycerol 3-phosphate + Coenzyme A in the cytosol. Tetradecanoyl-CoA(myristoyl)-glycerol-3-phosphate O-acyltransferase, encoded by ERR1022451.contigs.RAST.CDS.1976 and ERR1022451.contigs.RAST.CDS.3140.
- Myristoyllipoteichoic acid (n=24), linked, unsubstituted + 24 UDP-N-acetyl-alpha-D-glucosamine(2-) <-> 24 proton + Myristoyllipoteichoic acid (n=24), linked, N-acetyl-D-glucosamine + 24 UDP in the cytosol. myristoyl-lipoteichoic acid synthesis (n=24), linked, N-acetylglucosamine substituted (EC 2.7.8.-), encoded by ERR1022451.contigs.RAST.CDS.776.
- Palmitoyllipoteichoic acid (n=24), linked, unsubstituted + 24 UDP-N-acetyl-alpha-D-glucosamine(2-) <-> 24 proton + Palmitoyllipoteichoic acid (n=24), linked, N-acetyl-D-glucosamine + 24 UDP in the cytosol. palmitoyl-lipoteichoic acid synthesis (n=24), linked, N-acetylglucosamine substituted (EC 2.7.8.-), encoded by ERR1022451.contigs.RAST.CDS.776.
- Stearoyllipoteichoic acid (n=24), linked, unsubstituted + 24 UDP-N-acetyl-alpha-D-glucosamine(2-) <-> 24 proton + Stearoyllipoteichoic acid (n=24), linked, N-acetyl-D-glucosamine + 24 UDP in the cytosol. stearoyl-lipoteichoic acid synthesis (n=24), linked, N-acetylglucosamine substituted (EC 2.7.8.-), encoded by ERR1022451.contigs.RAST.CDS.776.
- Anteisopentadecanoyllipoteichoic acid (n=24), linked, unsubstituted + 24 UDP-N-acetyl-alpha-D-glucosamine(2-) <-> Anteisopentadecanoyllipoteichoic acid (n=24), linked, N-acetyl-D-glucosamine + 24 proton + 24 UDP in the cytosol. anteisopentadecanoyl-lipoteichoic acid synthesis (n=24), linked, N-acetylglucosamine substituted (EC 2.7.8.-), encoded by ERR1022451.contigs.RAST.CDS.776.
- Anteisoheptadecanoyllipoteichoic acid (n=24), linked, unsubstituted + 24 UDP-N-acetyl-alpha-D-glucosamine(2-) <-> Anteisoheptadecanoyllipoteichoic acid (n=24), linked, N-acetyl-D-glucosamine + 24 proton + 24 UDP in the cytosol. anteisoheptadecanoyl-lipoteichoic acid synthesis (n=24), linked, N-acetylglucosamine substituted (EC 2.7.8.-), encoded by ERR1022451.contigs.RAST.CDS.776.
- Isotetradecanoyllipoteichoic acid (n=24), linked, unsubstituted + 24 UDP-N-acetyl-alpha-D-glucosamine(2-) <-> 24 proton + Isotetradecanoyllipoteichoic acid (n=24), linked, N-acetyl-D-glucosamine + 24 UDP in the cytosol. isotetradecanoyl-lipoteichoic acid synthesis (n=24), linked, N-acetylglucosamine substituted (EC 2.7.8.-), encoded by ERR1022451.contigs.RAST.CDS.776.
- Isopentadecanoyllipoteichoic acid (n=24), linked, unsubstituted + 24 UDP-N-acetyl-alpha-D-glucosamine(2-) <-> 24 proton + Isopentadecanoyllipoteichoic acid (n=24), linked, N-acetyl-D-glucosamine + 24 UDP in the cytosol. isopentadecanoyl-lipoteichoic acid synthesis (n=24), linked, N-acetylglucosamine substituted (EC 2.7.8.-), encoded by ERR1022451.contigs.RAST.CDS.776.
- Isohexadecanoyllipoteichoic acid (n=24), linked, unsubstituted + 24 UDP-N-acetyl-alpha-D-glucosamine(2-) <-> 24 proton + Isohexadecanoyllipoteichoic acid (n=24), linked, N-acetyl-D-glucosamine + 24 UDP in the cytosol. isohexadecanoyl-lipoteichoic acid synthesis (n=24), linked, N-acetylglucosamine substituted (EC 2.7.8.-), encoded by ERR1022451.contigs.RAST.CDS.776.
- Isoheptadecanoyllipoteichoic acid (n=24), linked, unsubstituted + 24 UDP-N-acetyl-alpha-D-glucosamine(2-) <-> 24 proton + Isoheptadecanoyllipoteichoic acid (n=24), linked, N-acetyl-D-glucosamine + 24 UDP in the cytosol. isoheptadecanoyl-lipoteichoic acid synthesis (n=24), linked, N-acetylglucosamine substituted (EC 2.7.8.-), encoded by ERR1022451.contigs.RAST.CDS.776.
- proton + Nicotinamide adenine dinucleotide phosphate - reduced + UDP-N-acetyl-3-O-(1-carboxyvinyl)-D-glucosamine -> Nicotinamide adenine dinucleotide phosphate + UDP-N-acetylmuramate in the cytosol. UDP-N-acetylenolpyruvoylglucosamine reductase (EC 1.1.1.158), encoded by ERR1022451.contigs.RAST.CDS.2101.
- L-alanine + ATP + UDP-N-acetylmuramate -> ADP + proton + hydrogenphosphate + UDP-N-acetylmuramoyl-L-alanine in the cytosol. UDP-N-acetylmuramoyl-L-alanine synthetase (EC 6.3.2.8), encoded by ERR1022451.contigs.RAST.CDS.3283.
- ATP + D-Glutamate + UDP-N-acetylmuramoyl-L-alanine -> ADP + proton + hydrogenphosphate + UDP-N-acetylmuramoyl-L-alanyl-D-glutamate in the cytosol. UDP-N-acetylmuramoyl-L-alanyl-D-glutamate synthetase (EC 6.3.2.9), encoded by ERR1022451.contigs.RAST.CDS.975.
- meso-2,6-Diaminoheptanedioate + ATP + UDP-N-acetylmuramoyl-L-alanyl-D-glutamate -> ADP + proton + hydrogenphosphate + UDP-N-acetylmuramoyl-L-alanyl-D-gamma-glutamyl-meso-2,6-diaminopimelate in the cytosol. UDP-N-acetylmuramoyl-L-alanyl-D-glutamyl-meso-2,6-diaminopimelate synthetase (EC 6.3.2.13), encoded by ERR1022451.contigs.RAST.CDS.2270 or ERR1022451.contigs.RAST.CDS.3004.
- D-Alanyl-D-alanine + ATP + UDP-N-acetylmuramoyl-L-alanyl-D-gamma-glutamyl-meso-2,6-diaminopimelate -> ADP + proton + hydrogenphosphate + UDP-N-acetylmuramoyl-L-alanyl-D-glutamyl-meso-2,6-diaminopimeloyl-D-alanyl-D-alanine in the cytosol. UDP-N-acetylmuramoyl-L-alanyl-D-glutamyl-meso-2,6-diaminopimeloyl-D-alanyl-D-alanine synthetase (EC 6.3.2.15), no gene assigned.
- Farnesyl diphosphate + 8 Isopentenyl diphosphate -> 8 Diphosphate + Undecaprenyl diphosphate in the cytosol. Undecaprenyl diphosphate synthase (EC 2.5.1.31), encoded by ERR1022451.contigs.RAST.CDS.1055.